Nitrotoluene degradation in Methylovorus sp. (strain SIP3-4)
Subsystem of Path2Models BMID000000141948, a genome-scale metabolic model of Methylovorus sp. (strain SIP3-4). It holds 3 reactions and 1 gene.
The model assigns no subsystems; reactions are grouped by the KEGG pathway of their KEGG reaction, so a group may be only a fragment of its pathway. Arrows are two-way because the pipeline did not curate directions.

1. R08042, EC 1.-.-.-
   H2O + 2-hydroxylamino-4,6-dinitrotoluene + 2 NAD(+) <-> 2 H(+) + 2 NADH(2-) + 2,4,6-trinitrotoluene  (intracellular)
   Genes: Msip34_0981

2. R08017, EC 1.-.-.-
   2 H(+) + 2 NADH(2-) + 2,4,6-trinitrotoluene <-> 4-hydroxylamino-2,6-dinitrotoluene + H2O + 2 NAD(+)  (intracellular)
   Genes: Msip34_0981

3. R08014, EC 1.-.-.-, 1.7.1.-
   2 H(+) + 2,4,6-trinitrotoluene + 2 NADPH <-> 4-hydroxylamino-2,6-dinitrotoluene + H2O + 2 NADP(+)  (intracellular)
   Genes: Msip34_0981